One subsystem of 264.27 (emmamglass/Bacterial_Pathogens_GENRE_Database), a genome-scale metabolic model of Francisella tularensis subsp. novicida: 10 reactions and 10 genes.
The model file names no subsystems; reactions are grouped by the subsystem or pathway that their identifiers have in BiGG, VMH, KEGG or MetaCyc, so a group may be only a fragment of its pathway.
Identifiers like rhj:HZY79_12550 are KEGG genes, often of other species, which seem to stand in for this genome's matching genes.

- 4-(Phosphonooxy)-threonine + NAD ⇌ 2-Amino-3-oxo-4-phosphonooxybutyrate + NADH + H+ in the cytosol. NAD-dependent threonine 4-phosphate dehydrogenase (EC 1.1.1.262), encoded by rhj:HZY79_12550.
- H+ + 2-Amino-3-oxo-4-phosphonooxybutyrate → 3-Amino-2-oxopropyl phosphate + CO2 in the cytosol. rxn05116, encoded by rhj:HZY79_12550.
- 3-Amino-2-oxopropyl phosphate + 1-deoxy-D-xylulose5-phosphate → Pyridoxine phosphate + 2 H2O + Phosphate + H+ in the cytosol. pyridoxine 5'-phosphate synthase (EC 2.6.99.2), encoded by ctt:CtCNB1_0984 or deo:CAY53_02290.
- ATP + Pyridoxol ⇌ ADP + H+ + Pyridoxine phosphate in the cytosol. 2.7.1.35 (Plastidal) (EC 2.7.1.-), encoded by ftn:FTN_0202.
- H2O + 4-(Phosphonooxy)-threonine → 4-Hydroxy-L-threonine + Phosphate in the cytosol. O-Phospho-4-hydroxy-L-threonine phospho-lyase (adding water) (EC 4.2.3.1), encoded by ftd:AS84_160 or fph:Fphi_1546.
- 4-(Phosphonooxy)-threonine + 2-Oxoglutarate ⇌ 2-Oxo-3-hydroxy-4-phosphobutanoate + L-Glutamate in the cytosol. O-Phospho-4-hydroxy-L-threonine:2-oxoglutarate aminotransferase (EC 2.6.1.52), encoded by ftn:FTN_0955.
- Pyridoxal phosphate + L-Glutamate → L-Glutamine + Glyceraldehyde3-phosphate + D-Ribulose5-phosphate in the cytosol. R07456, encoded by ftu:FTT_0511 or ftd:AS84_74.
- Pyridoxol + NADP ⇌ Pyridoxal + NADPH + H+ in the cytosol. PYRIDOXINE-4-DEHYDROGENASE-RXN (EC 1.1.1.65), encoded by gma:AciX8_4547.
- ATP + Pyridoxal ⇌ ADP + Pyridoxal phosphate + H+ in the cytosol. Rxnbwi-11.D (EC 2.7.1.35), encoded by ftn:FTN_0202.
- PM + ATP ⇌ Pyridoxamine phosphate + ADP + H+ in the cytosol. 2.7.1.35 (Plastidal), encoded by ftn:FTN_0202.

Subsystem: Vitamin B6 metabolism